Biosynthesis of secondary metabolites - Achromobacter sp. ES-001 (part 1 of 3)
KEGG pathway acha01110
Organism: Achromobacter sp. ES-001 (Prokaryotes > Bacteria > Betaproteobacteria > Achromobacter)
Projected from a reference pathway through KEGG orthologs, so not all of it need apply to this organism.
Class: Pathway map

Valine/isoleucine biosynthesis, pyruvate => valine / 2-oxobutanoate => isoleucine (module M00019, complete in this genome):
1. Pyruvate <=> (S)-2-Acetolactate. (S)-2-Acetolactate + CO2 <=> 2 Pyruvate (R00226, EC 2.2.1.6). Catalysed by acetolactate synthase I/II/III large subunit: ilvB (KYT87_00290), KYT87_03490, KYT87_05720, KYT87_12860, KYT87_14740, KYT87_22485, KYT87_22560, KYT87_24670; acetolactate synthase I/III small subunit: ilvN (KYT87_05725).
2. (S)-2-Acetolactate <=> 3-Hydroxy-3-methyl-2-oxobutanoic acid (R05071, EC 1.1.1.86). Catalysed by ketol-acid reductoisomerase: ilvC (KYT87_05730).
3. 3-Hydroxy-3-methyl-2-oxobutanoic acid <=> (R)-2,3-Dihydroxy-3-methylbutanoate. (R)-2,3-Dihydroxy-3-methylbutanoate + NADP+ <=> 3-Hydroxy-3-methyl-2-oxobutanoic acid + NADPH + H+ (R04440, EC 1.1.1.86). Catalysed by ketol-acid reductoisomerase: ilvC.
Alternative to steps 2-3: (S)-2-Acetolactate => (R)-2,3-Dihydroxy-3-methylbutanoate. (R)-2,3-Dihydroxy-3-methylbutanoate + NADP+ <=> (S)-2-Acetolactate + NADPH + H+ (R04439, EC 1.1.1.86). Catalysed by ketol-acid reductoisomerase: ilvC.
4. (R)-2,3-Dihydroxy-3-methylbutanoate <=> 3-Methyl-2-oxobutanoic acid. (R)-2,3-Dihydroxy-3-methylbutanoate <=> 3-Methyl-2-oxobutanoic acid + H2O (R04441, EC 4.2.1.9). Catalysed by dihydroxy-acid dehydratase: ilvD (KYT87_03285), ilvD (KYT87_26820).
5. 3-Methyl-2-oxobutanoic acid <=> L-Valine. L-Valine + 2-Oxoglutarate <=> 3-Methyl-2-oxobutanoic acid + L-Glutamate (R01214, EC 2.6.1.42). Catalysed by branched-chain amino acid aminotransferase: KYT87_06350.
6. New starting compound: 2-Oxobutanoate <=> (S)-2-Aceto-2-hydroxybutanoate. Pyruvate + 2-Oxobutanoate <=> (S)-2-Aceto-2-hydroxybutanoate + CO2 (R08648, EC 2.2.1.6). Catalysed by acetolactate synthase I/II/III large subunit: ilvB, KYT87_03490, KYT87_05720, KYT87_12860, KYT87_14740, KYT87_22485, KYT87_22560, KYT87_24670; acetolactate synthase I/III small subunit: ilvN.
7. (S)-2-Aceto-2-hydroxybutanoate <=> (R)-3-Hydroxy-3-methyl-2-oxopentanoate (R05069, EC 1.1.1.86). Catalysed by ketol-acid reductoisomerase: ilvC.
8. (R)-3-Hydroxy-3-methyl-2-oxopentanoate <=> (R)-2,3-Dihydroxy-3-methylpentanoate. (R)-2,3-Dihydroxy-3-methylpentanoate + NADP+ <=> (R)-3-Hydroxy-3-methyl-2-oxopentanoate + NADPH + H+ (R05068, EC 1.1.1.86). Catalysed by ketol-acid reductoisomerase: ilvC.
9. (R)-2,3-Dihydroxy-3-methylpentanoate <=> (S)-3-Methyl-2-oxopentanoic acid. (R)-2,3-Dihydroxy-3-methylpentanoate <=> (S)-3-Methyl-2-oxopentanoic acid + H2O (R05070, EC 4.2.1.9). Catalysed by dihydroxy-acid dehydratase: ilvD.
10. (S)-3-Methyl-2-oxopentanoic acid <=> L-Isoleucine. L-Isoleucine + 2-Oxoglutarate <=> (S)-3-Methyl-2-oxopentanoic acid + L-Glutamate (R02199, EC 2.6.1.42). Catalysed by branched-chain amino acid aminotransferase: KYT87_06350.

Heme biosynthesis, plants and bacteria, glutamate => heme (module M00121, complete in this genome):
1. L-Glutamate <=> L-Glutamyl-tRNA(Glu). tRNA(Glu) + L-Glutamate + ATP <=> L-Glutamyl-tRNA(Glu) + Diphosphate + AMP (R05578, EC 6.1.1.17). Catalysed by glutamyl-tRNA synthetase: gltX (KYT87_02740).
2. L-Glutamyl-tRNA(Glu) <=> (S)-4-Amino-5-oxopentanoate. L-Glutamyl-tRNA(Glu) + NADPH + H+ <=> (S)-4-Amino-5-oxopentanoate + tRNA(Glu) + NADP+ (R04109, EC 1.2.1.70). Catalysed by glutamyl-tRNA reductase: hemA (KYT87_27005).
3. (S)-4-Amino-5-oxopentanoate <=> 5-Aminolevulinate. 5-Aminolevulinate <=> (S)-4-Amino-5-oxopentanoate (R02272, EC 5.4.3.8). Catalysed by glutamate-1-semialdehyde 2,1-aminomutase: hemL (KYT87_02490).
4. 5-Aminolevulinate <=> Porphobilinogen. 2 5-Aminolevulinate <=> Porphobilinogen + 2 H2O (R00036, EC 4.2.1.24). Catalysed by porphobilinogen synthase: hemB (KYT87_29125).
5. Porphobilinogen <=> Hydroxymethylbilane. 4 Porphobilinogen + H2O <=> Hydroxymethylbilane + 4 Ammonia (R00084, EC 2.5.1.61). Catalysed by hydroxymethylbilane synthase: hemC (KYT87_08020).
6. Hydroxymethylbilane <=> Uroporphyrinogen III. Hydroxymethylbilane <=> Uroporphyrinogen III + H2O (R03165, EC 4.2.1.75). Catalysed by uroporphyrinogen-III synthase: KYT87_08025.
7. Uroporphyrinogen III <=> Coproporphyrinogen III. Uroporphyrinogen III <=> Coproporphyrinogen III + 4 CO2 (R03197, EC 4.1.1.37). Catalysed by uroporphyrinogen decarboxylase: hemE (KYT87_01815).
8. Coproporphyrinogen III <=> Protoporphyrinogen IX. Coproporphyrinogen III + Oxygen <=> Protoporphyrinogen IX + 2 CO2 + 2 H2O (R03220, EC 1.3.3.3). Catalysed by coproporphyrinogen III oxidase: hemF (KYT87_08790). Alternatively: Coproporphyrinogen III + 2 S-Adenosyl-L-methionine <=> Protoporphyrinogen IX + 2 CO2 + 2 L-Methionine + 2 5'-Deoxyadenosine (R06895, EC 1.3.98.3). Catalysed by oxygen-independent coproporphyrinogen III oxidase: hemN (KYT87_09855).
9. Protoporphyrinogen IX => Protoporphyrin. Protoporphyrinogen IX + 3 Acceptor <=> Protoporphyrin + 3 Reduced acceptor (R12605, EC 1.3.99.-). Catalysed by protoporphyrinogen IX oxidase: KYT87_06885, KYT87_18100.
10. Protoporphyrin <=> Heme. Protoporphyrin + Fe2+ <=> Heme + 2 H+ (R00310, EC 4.98.1.1). Catalysed by protoporphyrin/coproporphyrin ferrochelatase: hemH (KYT87_05385).

Histidine biosynthesis, PRPP => histidine (module M00026, complete in this genome):
1. 5-Phospho-alpha-D-ribose 1-diphosphate <=> 1-(5-Phospho-D-ribosyl)-ATP. 1-(5-Phospho-D-ribosyl)-ATP + Diphosphate <=> ATP + 5-Phospho-alpha-D-ribose 1-diphosphate (R01071, EC 2.4.2.17). Catalysed by ATP phosphoribosyltransferase: hisG (KYT87_00905); ATP phosphoribosyltransferase regulatory subunit: KYT87_09170.
2. 1-(5-Phospho-D-ribosyl)-ATP <=> Phosphoribosyl-AMP. 1-(5-Phospho-D-ribosyl)-ATP + H2O <=> Phosphoribosyl-AMP + Diphosphate (R04035, EC 3.6.1.31). Catalysed by phosphoribosyl-ATP pyrophosphohydrolase: KYT87_00865.
3. Phosphoribosyl-AMP <=> 5-(5-Phospho-D-ribosylaminoformimino)-1-(5-phosphoribosyl)-imidazole-4-carboxamide. Phosphoribosyl-AMP + H2O <=> 5-(5-Phospho-D-ribosylaminoformimino)-1-(5-phosphoribosyl)-imidazole-4-carboxamide (R04037, EC 3.5.4.19). Catalysed by phosphoribosyl-AMP cyclohydrolase: hisI (KYT87_00870).
4. 5-(5-Phospho-D-ribosylaminoformimino)-1-(5-phosphoribosyl)-imidazole-4-carboxamide <=> N-(5'-Phospho-D-1'-ribulosylformimino)-5-amino-1-(5''-phospho-D-ribosyl)-4-imidazolecarboxamide (R04640, EC 5.3.1.16). Catalysed by phosphoribosylformimino-5-aminoimidazole carboxamide ribotide isomerase: hisA (KYT87_00880).
5. N-(5'-Phospho-D-1'-ribulosylformimino)-5-amino-1-(5''-phospho-D-ribosyl)-4-imidazolecarboxamide <=> D-erythro-1-(Imidazol-4-yl)glycerol 3-phosphate. N-(5'-Phospho-D-1'-ribulosylformimino)-5-amino-1-(5''-phospho-D-ribosyl)-4-imidazolecarboxamide + L-Glutamine <=> D-erythro-1-(Imidazol-4-yl)glycerol 3-phosphate + 1-(5'-Phosphoribosyl)-5-amino-4-imidazolecarboxamide + L-Glutamate (R04558, EC 4.3.2.10). Catalysed by imidazole glycerol-phosphate synthase subunit HisF: hisF (KYT87_00875); imidazole glycerol-phosphate synthase subunit HisH: KYT87_00885.
6. D-erythro-1-(Imidazol-4-yl)glycerol 3-phosphate <=> 3-(Imidazol-4-yl)-2-oxopropyl phosphate. D-erythro-1-(Imidazol-4-yl)glycerol 3-phosphate <=> 3-(Imidazol-4-yl)-2-oxopropyl phosphate + H2O (R03457, EC 4.2.1.19). Catalysed by imidazoleglycerol-phosphate dehydratase: hisB (KYT87_00890).
7. 3-(Imidazol-4-yl)-2-oxopropyl phosphate <=> L-Histidinol phosphate. L-Histidinol phosphate + 2-Oxoglutarate <=> 3-(Imidazol-4-yl)-2-oxopropyl phosphate + L-Glutamate (R03243, EC 2.6.1.9). Catalysed by histidinol-phosphate aminotransferase: hisC (KYT87_00895), hisC (KYT87_07320), hisC (KYT87_09145).
8. L-Histidinol phosphate <=> L-Histidinol. Reaction R03013. No gene is listed for this step.
9. L-Histidinol <=> L-Histidinal. L-Histidinol + NAD+ <=> L-Histidinal + NADH + H+ (R03012, EC 1.1.1.23). Catalysed by histidinol dehydrogenase: hisD (KYT87_00900).
10. L-Histidinal <=> L-Histidine. L-Histidinal + H2O + NAD+ <=> L-Histidine + NADH + H+ (R01163, EC 1.1.1.23). Catalysed by histidinol dehydrogenase: hisD.

Ubiquinone biosynthesis, prokaryotes, chorismate (+ polyprenyl-PP) => ubiquinol (module M00117, complete in this genome):
1. Chorismate <=> 4-Hydroxybenzoate. 4-Hydroxybenzoate + Pyruvate <=> Chorismate (R01302, EC 4.1.3.40). Catalysed by chorismate lyase: KYT87_10975.
2. 4-Hydroxybenzoate + all-trans-Polyprenyl diphosphate <=> 4-Hydroxy-3-polyprenylbenzoate. all-trans-Polyprenyl diphosphate + 4-Hydroxybenzoate <=> 4-Hydroxy-3-polyprenylbenzoate + Diphosphate (R05000, EC 2.5.1.39). Catalysed by 4-hydroxybenzoate polyprenyltransferase: ubiA (KYT87_28930).
3. 4-Hydroxy-3-polyprenylbenzoate <=> 2-Polyprenylphenol. 2-Polyprenylphenol + CO2 <=> 4-Hydroxy-3-polyprenylbenzoate (R04985, EC 4.1.1.98). Catalysed by 4-hydroxy-3-polyprenylbenzoate decarboxylase: KYT87_22920; flavin prenyltransferase: KYT87_26985.
4. 2-Polyprenylphenol <=> 2-Polyprenyl-6-hydroxyphenol. 2-Polyprenylphenol + NADPH + H+ + Oxygen <=> 2-Polyprenyl-6-hydroxyphenol + NADP+ + H2O (R08768, EC 1.14.13.240). Catalysed by 2-polyprenylphenol 6-hydroxylase: KYT87_01680.
5. 2-Polyprenyl-6-hydroxyphenol <=> 2-Polyprenyl-6-methoxyphenol. 2-Polyprenyl-6-hydroxyphenol + S-Adenosyl-L-methionine <=> 2-Polyprenyl-6-methoxyphenol + S-Adenosyl-L-homocysteine (R08769, EC 2.1.1.222). Catalysed by 2-polyprenyl-6-hydroxyphenyl methylase / 3-demethylubiquinone-9 3-methyltransferase: ubiG (KYT87_07295).
6. 2-Polyprenyl-6-methoxyphenol <=> 2-Methoxy-6-all-trans-polyprenyl-1,4-benzoquinol. 2-Polyprenyl-6-methoxyphenol + Oxygen <=> 2-Methoxy-6-all-trans-polyprenyl-1,4-benzoquinol + H2O (R12658, EC 1.14.13.-). Catalysed by 2-octaprenyl-6-methoxyphenol hydroxylase: KYT87_04470.
7. 2-Methoxy-6-all-trans-polyprenyl-1,4-benzoquinol <=> 5-Methoxy-2-methyl-3-(all-trans-polyprenyl)benzene-1,4-diol. S-Adenosyl-L-methionine + 2-Methoxy-6-all-trans-polyprenyl-1,4-benzoquinol <=> S-Adenosyl-L-homocysteine + 5-Methoxy-2-methyl-3-(all-trans-polyprenyl)benzene-1,4-diol (R09737, EC 2.1.1.201). Catalysed by demethylmenaquinone methyltransferase / 2-methoxy-6-polyprenyl-1,4-benzoquinol methylase: ubiE (KYT87_02140).
8. 5-Methoxy-2-methyl-3-(all-trans-polyprenyl)benzene-1,4-diol <=> 3-Demethylubiquinol. 5-Methoxy-2-methyl-3-(all-trans-polyprenyl)benzene-1,4-diol + Reduced acceptor + Oxygen <=> 3-Demethylubiquinol + Acceptor + H2O (R12067, EC 1.14.99.60). Catalysed by 3-demethoxyubiquinol 3-hydroxylase: coq7 (KYT87_25300).
9. 3-Demethylubiquinol <=> Ubiquinol. S-Adenosyl-L-methionine + 3-Demethylubiquinol <=> S-Adenosyl-L-homocysteine + Ubiquinol (R12657, EC 2.1.1.64). Catalysed by 2-polyprenyl-6-hydroxyphenyl methylase / 3-demethylubiquinone-9 3-methyltransferase: ubiG.

Siroheme biosynthesis, glutamyl-tRNA => siroheme (module M00846, complete in this genome):
1. L-Glutamyl-tRNA(Glu) <=> (S)-4-Amino-5-oxopentanoate. Reaction R04109 (hemA), as in step 2 of module M00121.
2. (S)-4-Amino-5-oxopentanoate <=> 5-Aminolevulinate. Reaction R02272 (hemL), as in step 3 of module M00121.
3. 5-Aminolevulinate <=> Porphobilinogen. Reaction R00036 (hemB), as in step 4 of module M00121.
4. Porphobilinogen <=> Hydroxymethylbilane. Reaction R00084 (hemC), as in step 5 of module M00121.
5. Hydroxymethylbilane <=> Uroporphyrinogen III. Reaction R03165 (KYT87_08025), as in step 6 of module M00121.
6. Uroporphyrinogen III <=> Precorrin 2. 2 S-Adenosyl-L-methionine + Uroporphyrinogen III <=> 2 S-Adenosyl-L-homocysteine + Precorrin 2 (R03194, EC 2.1.1.107). Catalysed by uroporphyrin-III C-methyltransferase / precorrin-2 dehydrogenase / sirohydrochlorin ferrochelatase: cysG (KYT87_22945); uroporphyrin-III C-methyltransferase: cobA (KYT87_16385); uroporphyrin-III C-methyltransferase: KYT87_08030.
7. Precorrin 2 <=> Sirohydrochlorin. Precorrin 2 + NAD+ <=> Sirohydrochlorin + NADH + H+ (R03947, EC 1.3.1.76). Catalysed by uroporphyrin-III C-methyltransferase / precorrin-2 dehydrogenase / sirohydrochlorin ferrochelatase: cysG.
8. Sirohydrochlorin <=> Siroheme. Siroheme + 2 H+ <=> Fe2+ + Sirohydrochlorin (R02864, EC 4.99.1.4). Catalysed by uroporphyrin-III C-methyltransferase / precorrin-2 dehydrogenase / sirohydrochlorin ferrochelatase: cysG.

Ubiquinone biosynthesis, O2-independent, prokaryotes, chorismate (+ polyprenyl-PP) => ubiquinol (module M00989, complete in this genome):
1. Chorismate <=> 4-Hydroxybenzoate. Reaction R01302 (KYT87_10975), as in step 1 of module M00117.
2. 4-Hydroxybenzoate + all-trans-Polyprenyl diphosphate <=> 4-Hydroxy-3-polyprenylbenzoate. Reaction R05000 (ubiA), as in step 2 of module M00117.
3. 4-Hydroxy-3-polyprenylbenzoate <=> 2-Polyprenylphenol. Reaction R04985 (KYT87_22920, KYT87_26985), as in step 3 of module M00117.
4. 2-Polyprenylphenol <=> 2-Polyprenyl-6-hydroxyphenol. 2-Polyprenylphenol + Prephenate + Acceptor <=> 2-Polyprenyl-6-hydroxyphenol + Phenylpyruvate + CO2 + Reduced acceptor (R13439, EC 1.97.1.15). Catalysed by 2-(all-trans-polyprenyl)phenol 6-hydroxylase (prephenate) UbiU: KYT87_15415; 2-(all-trans-polyprenyl)phenol 6-hydroxylase (prephenate) UbiV: KYT87_15410.
5. 2-Polyprenyl-6-hydroxyphenol <=> 2-Polyprenyl-6-methoxyphenol. Reaction R08769 (ubiG), as in step 5 of module M00117.
6. 2-Polyprenyl-6-methoxyphenol <=> 2-Methoxy-6-all-trans-polyprenyl-1,4-benzoquinol. 2-Polyprenyl-6-methoxyphenol + Prephenate + Acceptor <=> 2-Methoxy-6-all-trans-polyprenyl-1,4-benzoquinol + Phenylpyruvate + CO2 + Reduced acceptor (R13440, EC 1.97.1.15). Catalysed by 2-(all-trans-polyprenyl)phenol 6-hydroxylase (prephenate) UbiU: KYT87_15415; 2-(all-trans-polyprenyl)phenol 6-hydroxylase (prephenate) UbiV: KYT87_15410.
7. 2-Methoxy-6-all-trans-polyprenyl-1,4-benzoquinol <=> 5-Methoxy-2-methyl-3-(all-trans-polyprenyl)benzene-1,4-diol. Reaction R09737 (ubiE), as in step 7 of module M00117.
8. 5-Methoxy-2-methyl-3-(all-trans-polyprenyl)benzene-1,4-diol <=> 3-Demethylubiquinol. 5-Methoxy-2-methyl-3-(all-trans-polyprenyl)benzene-1,4-diol + Prephenate + Acceptor <=> 3-Demethylubiquinol + Phenylpyruvate + CO2 + Reduced acceptor (R13441, EC 1.97.1.15). Catalysed by 2-(all-trans-polyprenyl)phenol 6-hydroxylase (prephenate) UbiU: KYT87_15415; 2-(all-trans-polyprenyl)phenol 6-hydroxylase (prephenate) UbiV: KYT87_15410.
9. 3-Demethylubiquinol <=> Ubiquinol. Reaction R12657 (ubiG), as in step 9 of module M00117.

Shikimate pathway, phosphoenolpyruvate + erythrose-4P => chorismate (module M00022, complete in this genome):
1. Phosphoenolpyruvate + D-Erythrose 4-phosphate <=> 2-Dehydro-3-deoxy-D-arabino-heptonate 7-phosphate. Phosphoenolpyruvate + D-Erythrose 4-phosphate + H2O <=> 2-Dehydro-3-deoxy-D-arabino-heptonate 7-phosphate + Orthophosphate (R01826, EC 2.5.1.54). Catalysed by 3-deoxy-7-phosphoheptulonate synthase: aroG (KYT87_08160), KYT87_13940.
2. 2-Dehydro-3-deoxy-D-arabino-heptonate 7-phosphate <=> 3-Dehydroquinate. 2-Dehydro-3-deoxy-D-arabino-heptonate 7-phosphate <=> 3-Dehydroquinate + Orthophosphate (R03083, EC 4.2.3.4). Catalysed by 3-dehydroquinate synthase: aroB (KYT87_29040).
3. 3-Dehydroquinate <=> 3-Dehydroshikimate. 3-Dehydroquinate <=> 3-Dehydroshikimate + H2O (R03084, EC 4.2.1.10). Catalysed by 3-dehydroquinate dehydratase II: aroQ (KYT87_02640), KYT87_19850, KYT87_25950.
4. 3-Dehydroshikimate <=> Shikimate. Shikimate + NADP+ <=> 3-Dehydroshikimate + NADPH + H+ (R02413, EC 1.1.1.25). Catalysed by shikimate dehydrogenase: aroE (KYT87_02585).
5. Shikimate <=> Shikimate 3-phosphate. ATP + Shikimate <=> ADP + Shikimate 3-phosphate (R02412, EC 2.7.1.71). Catalysed by shikimate kinase: KYT87_29045.
6. Shikimate 3-phosphate <=> 5-O-(1-Carboxyvinyl)-3-phosphoshikimate. Phosphoenolpyruvate + Shikimate 3-phosphate <=> Orthophosphate + 5-O-(1-Carboxyvinyl)-3-phosphoshikimate (R03460, EC 2.5.1.19). Catalysed by 3-phosphoshikimate 1-carboxyvinyltransferase: aroA (KYT87_07330).
7. 5-O-(1-Carboxyvinyl)-3-phosphoshikimate <=> Chorismate. 5-O-(1-Carboxyvinyl)-3-phosphoshikimate <=> Chorismate + Orthophosphate (R01714, EC 4.2.3.5). Catalysed by chorismate synthase: aroC (KYT87_09660).

Tryptophan biosynthesis, chorismate => tryptophan (module M00023, complete in this genome):
1. Chorismate <=> Anthranilate. Chorismate + Ammonia <=> Anthranilate + Pyruvate + H2O (R00985, EC 4.1.3.27). Catalysed by anthranilate synthase component I: trpE (KYT87_01655); anthranilate synthase component II: KYT87_01650. Alternatively: Chorismate + L-Glutamine <=> Anthranilate + Pyruvate + L-Glutamate (R00986, EC 4.1.3.27). Catalysed by anthranilate synthase component I: trpE; anthranilate synthase component II: KYT87_01650.
2. Anthranilate <=> N-(5-Phospho-D-ribosyl)anthranilate. N-(5-Phospho-D-ribosyl)anthranilate + Diphosphate <=> Anthranilate + 5-Phospho-alpha-D-ribose 1-diphosphate (R01073, EC 2.4.2.18). Catalysed by anthranilate phosphoribosyltransferase: trpD (KYT87_01645).
3. N-(5-Phospho-D-ribosyl)anthranilate <=> 1-(2-Carboxyphenylamino)-1-deoxy-D-ribulose 5-phosphate (R03509, EC 5.3.1.24). Catalysed by phosphoribosylanthranilate isomerase: KYT87_09750.
4. 1-(2-Carboxyphenylamino)-1-deoxy-D-ribulose 5-phosphate <=> Indoleglycerol phosphate. 1-(2-Carboxyphenylamino)-1-deoxy-D-ribulose 5-phosphate <=> Indoleglycerol phosphate + CO2 + H2O (R03508, EC 4.1.1.48). Catalysed by indole-3-glycerol phosphate synthase: trpC (KYT87_01640).
5. Indoleglycerol phosphate <=> L-Tryptophan. L-Serine + Indoleglycerol phosphate <=> L-Tryptophan + D-Glyceraldehyde 3-phosphate + H2O (R02722, EC 4.2.1.20). Catalysed by tryptophan synthase alpha chain: trpA (KYT87_06450); tryptophan synthase beta chain: trpB (KYT87_06445).

Glyoxylate cycle (module M00012, complete in this genome):
1. Acetyl-CoA + Oxaloacetate <=> Citrate. Citrate + CoA <=> Acetyl-CoA + H2O + Oxaloacetate (R00351, EC 2.3.3.1, 2.3.3.5). Catalysed by citrate synthase: KYT87_06940, KYT87_26965; 2-methylcitrate synthase: prpC (KYT87_06895).
2. Citrate <=> cis-Aconitate. Citrate <=> cis-Aconitate + H2O (R01325, EC 4.2.1.3). Catalysed by aconitate hydratase 2 / 2-methylisocitrate dehydratase: acnB (KYT87_18610); aconitate hydratase A / 2-methylisocitrate dehydratase: acnA (KYT87_18635), acnA (KYT87_23695).
3. cis-Aconitate <=> Isocitrate. Isocitrate <=> cis-Aconitate + H2O (R01900, EC 4.2.1.3). Catalysed by aconitate hydratase 2 / 2-methylisocitrate dehydratase: acnB; aconitate hydratase A / 2-methylisocitrate dehydratase: acnA.
4. Isocitrate <=> Glyoxylate. Isocitrate <=> Succinate + Glyoxylate (R00479, EC 4.1.3.1). Catalysed by isocitrate/methylisocitrate lyase: aceA (KYT87_18330).
5. Acetyl-CoA + Glyoxylate <=> (S)-Malate. (S)-Malate + CoA <=> Acetyl-CoA + H2O + Glyoxylate (R00472, EC 2.3.3.9). Catalysed by malate synthase: KYT87_28955.
6. (S)-Malate <=> Oxaloacetate. (S)-Malate + NAD+ <=> Oxaloacetate + NADH + H+ (R00342, EC 1.1.1.37). Catalysed by malate dehydrogenase: KYT87_06905.

Threonine biosynthesis, aspartate => homoserine => threonine (module M00018, complete in this genome):
1. L-Aspartate <=> 4-Phospho-L-aspartate. ATP + L-Aspartate <=> ADP + 4-Phospho-L-aspartate (R00480, EC 2.7.2.4). Catalysed by aspartate kinase: KYT87_19150.
2. 4-Phospho-L-aspartate <=> L-Aspartate 4-semialdehyde. L-Aspartate 4-semialdehyde + Orthophosphate + NADP+ <=> 4-Phospho-L-aspartate + NADPH + H+ (R02291, EC 1.2.1.11). Catalysed by aspartate-semialdehyde dehydrogenase: asd (KYT87_09730).
3. L-Aspartate 4-semialdehyde <=> L-Homoserine. L-Homoserine + NAD+ <=> L-Aspartate 4-semialdehyde + NADH + H+ (R01773, EC 1.1.1.3). Catalysed by homoserine dehydrogenase: KYT87_08120. Alternatively: L-Homoserine + NADP+ <=> L-Aspartate 4-semialdehyde + NADPH + H+ (R01775, EC 1.1.1.3). Catalysed by homoserine dehydrogenase: KYT87_08120.
4. L-Homoserine <=> O-Phospho-L-homoserine. ATP + L-Homoserine <=> ADP + O-Phospho-L-homoserine (R01771, EC 2.7.1.39). Catalysed by homoserine kinase type II: KYT87_09270.
5. O-Phospho-L-homoserine <=> L-Threonine. O-Phospho-L-homoserine + H2O <=> L-Threonine + Orthophosphate (R01466, EC 4.2.3.1). Catalysed by threonine synthase: KYT87_06595, thrC (KYT87_08125).

Leucine biosynthesis, 2-oxoisovalerate => 2-oxoisocaproate (module M00432, complete in this genome):
1. 3-Methyl-2-oxobutanoic acid + Acetyl-CoA <=> alpha-Isopropylmalate. alpha-Isopropylmalate + CoA <=> Acetyl-CoA + 3-Methyl-2-oxobutanoic acid + H2O (R01213, EC 2.3.3.13). Catalysed by 2-isopropylmalate synthase: leuA (KYT87_00645).
2. alpha-Isopropylmalate <=> (2R,3S)-3-Isopropylmalate. alpha-Isopropylmalate <=> 2-Isopropylmaleate + H2O (R03968, EC 4.2.1.33). Catalysed by 3-isopropylmalate/(R)-2-methylmalate dehydratase large subunit: leuC (KYT87_09715), KYT87_10925, leuC (KYT87_28475); 3-isopropylmalate/(R)-2-methylmalate dehydratase small subunit: leuD (KYT87_09720), KYT87_10930, leuD (KYT87_28470). Then: (2R,3S)-3-Isopropylmalate <=> 2-Isopropylmaleate + H2O (R04001, EC 4.2.1.33). Catalysed by 3-isopropylmalate/(R)-2-methylmalate dehydratase large subunit: leuC, KYT87_10925; 3-isopropylmalate/(R)-2-methylmalate dehydratase small subunit: leuD, KYT87_10930.
3. (2R,3S)-3-Isopropylmalate => 4-Methyl-2-oxopentanoate. (2R,3S)-3-Isopropylmalate + NAD+ <=> (2S)-2-Isopropyl-3-oxosuccinate + NADH + H+ (R04426, EC 1.1.1.85). Catalysed by 3-isopropylmalate dehydrogenase: leuB (KYT87_09725). Then: 4-Methyl-2-oxopentanoate + CO2 <=> (2S)-2-Isopropyl-3-oxosuccinate (R01652). Non-enzymatic.

dTDP-L-Rha biosynthesis, Glc-1P => dTDP-L-Rha (module M00793, complete in this genome):
1. D-Glucose 1-phosphate <=> dTDP-glucose. dTTP + D-Glucose 1-phosphate <=> Diphosphate + dTDP-glucose (R02328, EC 2.7.7.24). Catalysed by glucose-1-phosphate thymidylyltransferase: rfbA (KYT87_28700).
2. dTDP-glucose <=> dTDP-4-oxo-6-deoxy-D-glucose. dTDP-glucose <=> dTDP-4-oxo-6-deoxy-D-glucose + H2O (R06513, EC 4.2.1.46). Catalysed by dTDP-glucose 4,6-dehydratase: rfbB (KYT87_28685).
3. dTDP-4-oxo-6-deoxy-D-glucose <=> dTDP-4-dehydro-beta-L-rhamnose (R06514, EC 5.1.3.13). Catalysed by dTDP-4-dehydrorhamnose 3,5-epimerase: KYT87_11100, rfbC (KYT87_28705).
4. dTDP-4-dehydro-beta-L-rhamnose <=> dTDP-L-rhamnose. dTDP-L-rhamnose + NADP+ <=> dTDP-4-dehydro-beta-L-rhamnose + NADPH + H+ (R02777, EC 1.1.1.133). Catalysed by dTDP-4-dehydrorhamnose reductase: rfbD (KYT87_28695).

Phenylalanine biosynthesis, chorismate => phenylpyruvate => phenylalanine (module M00024, complete in this genome):
1. Chorismate <=> Prephenate (R01715, EC 5.4.99.5). Catalysed by chorismate mutase / prephenate dehydratase: pheA (KYT87_07315).
2. Prephenate <=> Phenylpyruvate. Prephenate <=> Phenylpyruvate + H2O + CO2 (R01373, EC 4.2.1.51). Catalysed by chorismate mutase / prephenate dehydratase: pheA.
3. Phenylpyruvate <=> L-Phenylalanine. L-Phenylalanine + 2-Oxoglutarate <=> Phenylpyruvate + L-Glutamate (R00694, EC 2.6.1.1, 2.6.1.57, 2.6.1.9). Catalysed by aspartate aminotransferase: KYT87_02545, KYT87_12785, KYT87_14905, KYT87_15160; histidinol-phosphate aminotransferase: hisC; aromatic-amino-acid transaminase: KYT87_16800.

Riboflavin biosynthesis, plants and bacteria, GTP => riboflavin/FMN/FAD (module M00125, partly present):
1. GTP <=> 2,5-Diamino-6-(5-phospho-D-ribosylamino)pyrimidin-4(3H)-one. GTP + 4 H2O <=> Formate + 2,5-Diamino-6-(5-phospho-D-ribosylamino)pyrimidin-4(3H)-one + 2 Orthophosphate (R00425, EC 3.5.4.25). Catalysed by GTP cyclohydrolase II: KYT87_16015; 3,4-dihydroxy 2-butanone 4-phosphate synthase / GTP cyclohydrolase II: KYT87_24985.
2. 2,5-Diamino-6-(5-phospho-D-ribosylamino)pyrimidin-4(3H)-one <=> 5-Amino-6-(5'-phosphoribosylamino)uracil. 2,5-Diamino-6-(5-phospho-D-ribosylamino)pyrimidin-4(3H)-one + H2O <=> 5-Amino-6-(5'-phosphoribosylamino)uracil + Ammonia (R03459, EC 3.5.4.26). Catalysed by diaminohydroxyphosphoribosylaminopyrimidine deaminase / 5-amino-6-(5-phosphoribosylamino)uracil reductase: ribD (KYT87_02880).
3. 5-Amino-6-(5'-phosphoribosylamino)uracil <=> 5-Amino-6-(5'-phospho-D-ribitylamino)uracil. 5-Amino-6-(5'-phospho-D-ribitylamino)uracil + NADP+ <=> 5-Amino-6-(5'-phosphoribosylamino)uracil + NADPH + H+ (R03458, EC 1.1.1.193). Catalysed by diaminohydroxyphosphoribosylaminopyrimidine deaminase / 5-amino-6-(5-phosphoribosylamino)uracil reductase: ribD.
4. 5-Amino-6-(5'-phospho-D-ribitylamino)uracil <=> 5-Amino-6-(1-D-ribitylamino)uracil. Reaction R07280. No gene is listed for this step.
5. New starting compound: D-Ribulose 5-phosphate <=> L-3,4-Dihydroxybutan-2-one 4-phosphate. D-Ribulose 5-phosphate <=> L-3,4-Dihydroxybutan-2-one 4-phosphate + Formate (R07281, EC 4.1.99.12). Catalysed by 3,4-dihydroxy 2-butanone 4-phosphate synthase: ribB (KYT87_00270); 3,4-dihydroxy 2-butanone 4-phosphate synthase / GTP cyclohydrolase II: KYT87_24985.
6. 5-Amino-6-(1-D-ribitylamino)uracil + L-3,4-Dihydroxybutan-2-one 4-phosphate <=> 6,7-Dimethyl-8-(D-ribityl)lumazine. 5-Amino-6-(1-D-ribitylamino)uracil + L-3,4-Dihydroxybutan-2-one 4-phosphate <=> 6,7-Dimethyl-8-(D-ribityl)lumazine + 2 H2O + Orthophosphate (R04457, EC 2.5.1.78). Catalysed by 6,7-dimethyl-8-ribityllumazine synthase: ribH (KYT87_24980).
7. 6,7-Dimethyl-8-(D-ribityl)lumazine <=> Riboflavin. 2 6,7-Dimethyl-8-(D-ribityl)lumazine <=> Riboflavin + 5-Amino-6-(1-D-ribitylamino)uracil (R00066, EC 2.5.1.9). Catalysed by riboflavin synthase: KYT87_10630.
8. Riboflavin <=> FMN. ATP + Riboflavin <=> ADP + FMN (R00549, EC 2.7.1.26). Catalysed by riboflavin kinase / FMN adenylyltransferase: KYT87_17040.
9. FMN <=> FAD. ATP + FMN <=> Diphosphate + FAD (R00161, EC 2.7.7.2). Catalysed by riboflavin kinase / FMN adenylyltransferase: KYT87_17040.

C5 isoprenoid biosynthesis, non-mevalonate pathway (module M00096, partly present):
1. D-Glyceraldehyde 3-phosphate + Pyruvate <=> 1-Deoxy-D-xylulose 5-phosphate. Pyruvate + D-Glyceraldehyde 3-phosphate <=> 1-Deoxy-D-xylulose 5-phosphate + CO2 (R05636, EC 2.2.1.7). Catalysed by 1-deoxy-D-xylulose-5-phosphate synthase: dxs (KYT87_07800).
2. 1-Deoxy-D-xylulose 5-phosphate <=> 2-C-Methyl-D-erythritol 4-phosphate. 2-C-Methyl-D-erythritol 4-phosphate + NADP+ <=> 1-Deoxy-D-xylulose 5-phosphate + NADPH + H+ (R05688, EC 1.1.1.267). Catalysed by 1-deoxy-D-xylulose-5-phosphate reductoisomerase: KYT87_11540.
3. 2-C-Methyl-D-erythritol 4-phosphate <=> 4-(Cytidine 5'-diphospho)-2-C-methyl-D-erythritol. 2-C-Methyl-D-erythritol 4-phosphate + CTP <=> 4-(Cytidine 5'-diphospho)-2-C-methyl-D-erythritol + Diphosphate (R05633, EC 2.7.7.60). Catalysed by 2-C-methyl-D-erythritol 4-phosphate cytidylyltransferase: ispD (KYT87_06220).
4. 4-(Cytidine 5'-diphospho)-2-C-methyl-D-erythritol <=> 2-Phospho-4-(cytidine 5'-diphospho)-2-C-methyl-D-erythritol. 4-(Cytidine 5'-diphospho)-2-C-methyl-D-erythritol + ATP <=> 2-Phospho-4-(cytidine 5'-diphospho)-2-C-methyl-D-erythritol + ADP (R05634, EC 2.7.1.148). Catalysed by 4-diphosphocytidyl-2-C-methyl-D-erythritol kinase: ispE (KYT87_25115).
5. 2-Phospho-4-(cytidine 5'-diphospho)-2-C-methyl-D-erythritol <=> 2-C-Methyl-D-erythritol 2,4-cyclodiphosphate. 2-Phospho-4-(cytidine 5'-diphospho)-2-C-methyl-D-erythritol <=> 2-C-Methyl-D-erythritol 2,4-cyclodiphosphate + CMP (R05637, EC 4.6.1.12). Catalysed by 2-C-methyl-D-erythritol 2,4-cyclodiphosphate synthase: ispF (KYT87_06225).
